Metabolic pathways - Pseudoxanthomonas spadix (part 4 of 8)
KEGG pathway psd01100
Organism: Pseudoxanthomonas spadix (Prokaryotes > Bacteria > other Gammaproteobacteria > Pseudoxanthomonas)
Projected from a reference pathway through KEGG orthologs, so not all of it need apply to this organism.

## Lipoic acid biosynthesis, plants and bacteria, octanoyl-ACP => dihydrolipoyl-E2/H (module M00881, complete in this genome)
Step 1: Octanoyl-[acp] <=> [Lipoyl-carrier protein E2]-N6-octanoyl-L-lysine. Octanoyl-[acp] + Lipoyl-carrier protein E2 <=> [Lipoyl-carrier protein E2]-N6-octanoyl-L-lysine + Acyl-carrier protein (R12427, EC 2.3.1.181). Catalysed by lipoyl(octanoyl) transferase: DSC_03355.
Step 2: [Lipoyl-carrier protein E2]-N6-octanoyl-L-lysine <=> Enzyme N6-(dihydrolipoyl)lysine. [Lipoyl-carrier protein E2]-N6-octanoyl-L-lysine + [Fe-S] cluster scaffold protein carrying a [4Fe-4S]2+ cluster + 2 S-Adenosyl-L-methionine + 2 Reduced [2Fe-2S] ferredoxin + 8 H+ <=> Enzyme N6-(dihydrolipoyl)lysine + [Fe-S] cluster scaffold protein + 2 Hydrogen sulfide + 4 Fe2+ + 2 L-Methionine + 2 5'-Deoxyadenosine + 2 Oxidized [2Fe-2S] ferredoxin (R12423, EC 2.8.1.8). Catalysed by lipoyl synthase: DSC_14090.
Step 3: From the substrate of step 1: Octanoyl-[acp] <=> [Glycine cleavage system H]-N6-octanoyl-L-lysine. Octanoyl-[acp] + Glycine cleavage system H <=> [Glycine cleavage system H]-N6-octanoyl-L-lysine + Acyl-carrier protein (R12428, EC 2.3.1.181). Catalysed by lipoyl(octanoyl) transferase: DSC_03355.
Step 4: [Glycine cleavage system H]-N6-octanoyl-L-lysine <=> Dihydrolipoylprotein. [Glycine cleavage system H]-N6-octanoyl-L-lysine + [Fe-S] cluster scaffold protein carrying a [4Fe-4S]2+ cluster + 2 S-Adenosyl-L-methionine + 2 Reduced [2Fe-2S] ferredoxin + 8 H+ <=> Dihydrolipoylprotein + [Fe-S] cluster scaffold protein + 2 Hydrogen sulfide + 4 Fe2+ + 2 L-Methionine + 2 5'-Deoxyadenosine + 2 Oxidized [2Fe-2S] ferredoxin (R12424, EC 2.8.1.8). Catalysed by lipoyl synthase: DSC_14090.

## UDP-MurNAc biosynthesis, anhMurNAc => UDP-MurNAc (module M00996, complete in this genome)
Step 1: 1,6-Anhydro-N-acetyl-beta-muramate <=> N-Acetylmuramic acid 6-phosphate. ATP + 1,6-Anhydro-N-acetyl-beta-muramate + H2O <=> ADP + N-Acetylmuramic acid 6-phosphate (R12755, EC 2.7.1.170). Catalysed by anhydro-N-acetylmuramic acid kinase: anmK (DSC_00015).
Step 2: N-Acetylmuramic acid 6-phosphate <=> N-Acetylmuramate. N-Acetylmuramic acid 6-phosphate + H2O <=> N-Acetylmuramate + Orthophosphate (R11785, EC 3.1.3.105). Catalysed by N-acetyl-D-muramate 6-phosphate phosphatase: DSC_08220.
Step 3: N-Acetylmuramate <=> N-Acetylmuramic acid alpha-1-phosphate. N-Acetylmuramate + ATP <=> N-Acetylmuramic acid alpha-1-phosphate + ADP (R11024, EC 2.7.1.221). Catalysed by N-acetylmuramate 1-kinase: DSC_05715.
Step 4: N-Acetylmuramic acid alpha-1-phosphate <=> UDP-N-acetylmuramate. N-Acetylmuramic acid alpha-1-phosphate + UTP <=> UDP-N-acetylmuramate + Diphosphate (R11025, EC 2.7.7.99). Catalysed by N-acetyl-alpha-D-muramate 1-phosphate uridylyltransferase: DSC_05710.

## Phenylalanine biosynthesis, chorismate => phenylpyruvate => phenylalanine (module M00024, complete in this genome)
Step 1: Chorismate <=> Prephenate (R01715, EC 5.4.99.5). Catalysed by chorismate mutase / prephenate dehydratase: DSC_08965.
Step 2: Prephenate <=> Phenylpyruvate. Prephenate <=> Phenylpyruvate + H2O + CO2 (R01373, EC 4.2.1.51). Catalysed by chorismate mutase / prephenate dehydratase: DSC_08965.
Step 3: Phenylpyruvate <=> L-Phenylalanine. L-Phenylalanine + 2-Oxoglutarate <=> Phenylpyruvate + L-Glutamate (R00694, EC 2.6.1.57, 2.6.1.9). Catalysed by histidinol-phosphate aminotransferase: DSC_03440, DSC_09935; aromatic-amino-acid transaminase: DSC_01620.

## Proline biosynthesis, glutamate => proline (module M00015, complete in this genome)
Step 1: L-Glutamate <=> L-Glutamyl 5-phosphate. ATP + L-Glutamate <=> ADP + L-Glutamyl 5-phosphate (R00239, EC 2.7.2.11). Catalysed by glutamate 5-kinase: DSC_08100.
Step 2: L-Glutamyl 5-phosphate <=> L-Glutamate 5-semialdehyde. L-Glutamate 5-semialdehyde + Orthophosphate + NADP+ <=> L-Glutamyl 5-phosphate + NADPH + H+ (R03313, EC 1.2.1.41). Catalysed by glutamate-5-semialdehyde dehydrogenase: proA (DSC_08105).
Step 3: L-Glutamate 5-semialdehyde <=> (S)-1-Pyrroline-5-carboxylate. L-Glutamate 5-semialdehyde <=> (S)-1-Pyrroline-5-carboxylate + H2O (R03314). Non-enzymatic.
Step 4: (S)-1-Pyrroline-5-carboxylate <=> L-Proline. L-Proline + NADP+ <=> (S)-1-Pyrroline-5-carboxylate + NADPH + H+ (R01251, EC 1.5.1.2). Catalysed by pyrroline-5-carboxylate reductase: DSC_13265.

## Carbazole degradation, carbazole => 2-oxopent-4-enoate + anthranilate (module M00544, complete in this genome)
Step 1: Carbazole => 2'-Aminobiphenyl-2,3-diol. Carbazole + Oxygen + NADH + H+ <=> 2'-Aminobiphenyl-2,3-diol + NAD+ (R05414, EC 1.14.12.22). Catalysed by carbazole 1,9a-dioxygenase: DSC_14580; carbazole 1,9a-dioxygenase ferredoxin component: DSC_09140. Alternatively: Carbazole + NADPH + H+ + Oxygen <=> 2'-Aminobiphenyl-2,3-diol + NADP+ (R09512, EC 1.14.12.22). Catalysed by carbazole 1,9a-dioxygenase: DSC_14580; carbazole 1,9a-dioxygenase ferredoxin component: DSC_09140.
Step 2: 2'-Aminobiphenyl-2,3-diol <=> 2-Hydroxy-6-oxo-(2'-aminophenyl)-hexa-2,4-dienoate. 2'-Aminobiphenyl-2,3-diol + Oxygen <=> 2-Hydroxy-6-oxo-(2'-aminophenyl)-hexa-2,4-dienoate (R05415, EC 1.13.11.-). Catalysed by 2'-aminobiphenyl-2,3-diol 1,2-dioxygenase, small subunit: DSC_14575; 2'-aminobiphenyl-2,3-diol 1,2-dioxygenase, large subunit: DSC_14570.
Step 3: 2-Hydroxy-6-oxo-(2'-aminophenyl)-hexa-2,4-dienoate <=> 2-Hydroxy-2,4-pentadienoate + Anthranilate. 2-Hydroxy-6-oxo-(2'-aminophenyl)-hexa-2,4-dienoate + H2O <=> 2-Hydroxy-2,4-pentadienoate + Anthranilate (R05365, EC 3.7.1.13). Catalysed by 2-hydroxy-6-oxo-6-(2'-aminophenyl)hexa-2,4-dienoate hydrolase: DSC_14565.

## UDP-Glc biosynthesis, Glc => UDP-Glc (module M00549, complete in this genome)
Step 1: alpha-D-Glucose <=> alpha-D-Glucose 6-phosphate. Reaction R01786 (glk, DSC_10705), as in step 1 of module M00001.
Step 2: alpha-D-Glucose 6-phosphate <=> D-Glucose 1-phosphate. D-Glucose 1-phosphate <=> alpha-D-Glucose 6-phosphate (R00959, EC 5.4.2.2). Catalysed by phosphomannomutase / phosphoglucomutase: DSC_00055, DSC_02545.
Step 3: D-Glucose 1-phosphate <=> UDP-glucose. UTP + D-Glucose 1-phosphate <=> Diphosphate + UDP-glucose (R00289, EC 2.7.7.9). Catalysed by UTP--glucose-1-phosphate uridylyltransferase: DSC_10340.

## Toluene degradation, toluene => benzoate (module M00538, complete in this genome)
Step 1: Toluene <=> Benzyl alcohol. Benzyl alcohol + 2 Oxidized ferredoxin + H2O <=> Toluene + Oxygen + 2 Reduced ferredoxin + 2 H+ (R02550, EC 1.14.15.26, 1.14.13.-). Catalysed by toluene methyl-monooxygenase: DSC_14810; toluene methyl-monooxygenase electron transfer component: DSC_14805; toluene monooxygenase system protein A: DSC_04405; toluene monooxygenase system protein B: DSC_04400; toluene monooxygenase system ferredoxin subunit: DSC_04395; toluene monooxygenase system protein D: DSC_04390; toluene monooxygenase system protein E: DSC_04385; toluene monooxygenase electron transfer component: DSC_04380.
Step 2: Benzyl alcohol <=> Benzaldehyde. Benzyl alcohol + NAD+ <=> Benzaldehyde + NADH + H+ (R01763, EC 1.1.1.90). Catalysed by aryl-alcohol dehydrogenase: DSC_14825.
Step 3: Benzaldehyde <=> Benzoate. Benzaldehyde + NAD+ + H2O <=> Benzoate + NADH + H+ (R01419, EC 1.2.1.28). Catalysed by benzaldehyde dehydrogenase (NAD): DSC_14830.

## Phosphatidylethanolamine (PE) biosynthesis, PA => PS => PE (module M00093, complete in this genome)
Step 1: Phosphatidate <=> CDP-diacylglycerol. CTP + Phosphatidate <=> Diphosphate + CDP-diacylglycerol (R01799, EC 2.7.7.41). Catalysed by phosphatidate cytidylyltransferase: DSC_10735.
Step 2: CDP-diacylglycerol <=> Phosphatidylserine. CDP-diacylglycerol + L-Serine <=> CMP + Phosphatidylserine (R01800, EC 2.7.8.8). Catalysed by CDP-diacylglycerol---serine O-phosphatidyltransferase: DSC_02620, DSC_10545.
Step 3: Phosphatidylserine <=> Phosphatidylethanolamine. Phosphatidylserine <=> Phosphatidylethanolamine + CO2 (R02055, EC 4.1.1.65). Catalysed by phosphatidylserine decarboxylase: psd (DSC_06995).

## UDP-Xyl/L-Ara biosynthesis, UDP-Glc => UDP-Xyl => UDP-L-Ala (module M00997, complete in this genome)
Step 1: UDP-glucose <=> UDP-glucuronate. UDP-glucose + H2O + 2 NAD+ <=> UDP-glucuronate + 2 NADH + 2 H+ (R00286, EC 1.1.1.22). Catalysed by UDPglucose 6-dehydrogenase: DSC_02540.
Step 2: UDP-glucuronate <=> UDP-D-xylose. UDP-glucuronate <=> UDP-D-xylose + CO2 (R01384, EC 4.1.1.35). Catalysed by UDP-glucuronate decarboxylase: DSC_08850.
Step 3: UDP-D-xylose <=> UDP-L-arabinose. UDP-L-arabinose <=> UDP-D-xylose (R01473, EC 5.1.3.5). Catalysed by UDP-arabinose 4-epimerase: DSC_08845.

## GDP-Man biosynthesis, Fru-6P => GDP-Man (module M01000, complete in this genome)
Step 1: D-Fructose 6-phosphate <=> D-Mannose 6-phosphate. D-Mannose 6-phosphate <=> D-Fructose 6-phosphate (R00772, EC 5.3.1.8). Catalysed by mannose-1-phosphate guanylyltransferase / mannose-6-phosphate isomerase: DSC_05720.
Step 2: D-Mannose 6-phosphate <=> D-Mannose 1-phosphate (R01818, EC 5.4.2.8). Catalysed by phosphomannomutase / phosphoglucomutase: DSC_00055, DSC_02545.
Step 3: D-Mannose 1-phosphate <=> GDP-mannose. GTP + D-Mannose 1-phosphate <=> Diphosphate + GDP-mannose (R00885, EC 2.7.7.13). Catalysed by mannose-1-phosphate guanylyltransferase / mannose-6-phosphate isomerase: DSC_05720.

## Cysteine biosynthesis, homocysteine + serine => cysteine (module M00338, complete in this genome)
Step 1: L-Serine + L-Homocysteine <=> L-Cystathionine. L-Serine + L-Homocysteine <=> L-Cystathionine + H2O (R01290, EC 4.2.1.22). Catalysed by cystathionine beta-synthase: DSC_02405.
Step 2: L-Cystathionine <=> L-Cysteine. L-Cystathionine + H2O <=> L-Cysteine + Ammonia + 2-Oxobutanoate (R01001, EC 4.4.1.1). Catalysed by cystathionine gamma-lyase: DSC_02420.

## Glutathione biosynthesis, glutamate => glutathione (module M00118, complete in this genome)
Step 1: L-Glutamate <=> gamma-L-Glutamyl-L-cysteine. ATP + L-Glutamate + L-Cysteine <=> ADP + Orthophosphate + gamma-L-Glutamyl-L-cysteine (R00894, EC 6.3.2.2). Catalysed by glutamate---cysteine ligase: DSC_00225.
Step 2: gamma-L-Glutamyl-L-cysteine <=> Glutathione. ATP + gamma-L-Glutamyl-L-cysteine + Glycine <=> ADP + Orthophosphate + Glutathione (R00497, EC 6.3.2.3). Catalysed by glutathione synthase: DSC_05290.

## Benzene degradation, benzene => catechol (module M00548, complete in this genome)
Step 1: Benzene <=> Phenol. Benzene + Oxygen + NADH + H+ <=> Phenol + NAD+ + H2O (R10042, EC 1.14.13.244). Catalysed by phenol/toluene 2-monooxygenase (NADH) P3/A3: DSC_04425; phenol/toluene 2-monooxygenase (NADH) P1/A1: DSC_04435; phenol/toluene 2-monooxygenase (NADH) P2/A2: DSC_04430; phenol/toluene 2-monooxygenase (NADH) P4/A4: DSC_04420; phenol/toluene 2-monooxygenase (NADH) P5/A5: DSC_04415; phenol/toluene 2-monooxygenase (NADH) P0/A0: DSC_04440.
Step 2: Phenol <=> Catechol. Phenol + Oxygen + NADH + H+ <=> Catechol + NAD+ + H2O (R10043, EC 1.14.13.244). Catalysed by phenol/toluene 2-monooxygenase (NADH) P3/A3: DSC_04425; phenol/toluene 2-monooxygenase (NADH) P1/A1: DSC_04435; phenol/toluene 2-monooxygenase (NADH) P2/A2: DSC_04430; phenol/toluene 2-monooxygenase (NADH) P4/A4: DSC_04420; phenol/toluene 2-monooxygenase (NADH) P5/A5: DSC_04415; phenol/toluene 2-monooxygenase (NADH) P0/A0: DSC_04440.

## Phosphate acetyltransferase-acetate kinase pathway, acetyl-CoA => acetate (module M00579, complete in this genome)
Step 1: Acetyl-CoA <=> Acetyl phosphate. Acetyl-CoA + Orthophosphate <=> CoA + Acetyl phosphate (R00230, EC 2.3.1.8). Catalysed by phosphate acetyltransferase: DSC_08370.
Step 2: Acetyl phosphate <=> Acetate. ATP + Acetate <=> ADP + Acetyl phosphate (R00315, EC 2.7.2.1). Catalysed by acetate kinase: DSC_08380.

## Proline degradation, proline => glutamate (module M00970, complete in this genome)
Step 1: L-Proline <=> (S)-1-Pyrroline-5-carboxylate. L-Proline + Quinone <=> (S)-1-Pyrroline-5-carboxylate + Hydroquinone (R01253, EC 1.5.5.2). Catalysed by RHH-type transcriptional regulator, proline utilization regulon repressor / proline dehydrogenase / delta 1-pyrroline-5-carboxylate dehydrogenase: DSC_15505.
Step 2: (S)-1-Pyrroline-5-carboxylate <=> L-Glutamate 5-semialdehyde. L-Glutamate 5-semialdehyde <=> (S)-1-Pyrroline-5-carboxylate + H2O (R03314). Non-enzymatic.
Step 3: L-Glutamate 5-semialdehyde <=> L-Glutamate. L-Glutamate 5-semialdehyde + NADP+ + H2O <=> L-Glutamate + NADPH + H+ (R13148, EC 1.2.1.88). Catalysed by RHH-type transcriptional regulator, proline utilization regulon repressor / proline dehydrogenase / delta 1-pyrroline-5-carboxylate dehydrogenase: DSC_15505.

## GDP-L-Fuc biosynthesis, GDP-Man => GDP-L-Fuc (module M01016, complete in this genome)
Step 1: GDP-mannose <=> GDP-4-dehydro-6-deoxy-D-mannose. GDP-mannose <=> GDP-4-dehydro-6-deoxy-D-mannose + H2O (R00888, EC 4.2.1.47). Catalysed by GDPmannose 4,6-dehydratase: DSC_07615.
Step 2: GDP-4-dehydro-6-deoxy-D-mannose <=> GDP-L-fucose. GDP-L-fucose + NADP+ <=> GDP-4-dehydro-6-deoxy-D-mannose + NADPH + H+ (R05692, EC 1.1.1.271). Catalysed by GDP-L-fucose synthase: DSC_07540.

## Reductive pentose phosphate cycle (Calvin cycle) (module M00165, partly present)
Step 1: CO2 + D-Ribulose 1,5-bisphosphate <=> 3-Phospho-D-glycerate. Reaction R00024. No gene is listed for this step.
Step 2: 3-Phospho-D-glycerate <=> 3-Phospho-D-glyceroyl phosphate. Reaction R01512 (pgk), as in step 7 of module M00001.
Step 3: 3-Phospho-D-glyceroyl phosphate <=> D-Glyceraldehyde 3-phosphate. Reaction R01061 (DSC_13135), as in step 6 of module M00001.
Step 4: D-Glyceraldehyde 3-phosphate <=> Glycerone phosphate. Reaction R01015 (tpiA), as in step 5 of module M00001.
Step 5: D-Glyceraldehyde 3-phosphate + Glycerone phosphate <=> D-Fructose 1,6-bisphosphate. Reaction R01068 (DSC_00795, DSC_13105), as in step 4 of module M00001.
Step 6: D-Fructose 1,6-bisphosphate <=> D-Fructose 6-phosphate. D-Fructose 1,6-bisphosphate + H2O <=> D-Fructose 6-phosphate + Orthophosphate (R00762, EC 3.1.3.11). Catalysed by fructose-1,6-bisphosphatase I: DSC_01610.
Step 7: D-Fructose 6-phosphate + D-Glyceraldehyde 3-phosphate <=> D-Erythrose 4-phosphate + D-Xylulose 5-phosphate. Reaction R01067 (DSC_05025), as in step 8 of module M00004.
Step 8: D-Erythrose 4-phosphate + Glycerone phosphate <=> Sedoheptulose 1,7-bisphosphate. Sedoheptulose 1,7-bisphosphate <=> Glycerone phosphate + D-Erythrose 4-phosphate (R01829, EC 4.1.2.13). Catalysed by fructose-bisphosphate aldolase, class I: DSC_00795, DSC_13105.
Step 9: From the product of step 7: D-Erythrose 4-phosphate + D-Fructose 6-phosphate <=> Sedoheptulose 7-phosphate + D-Glyceraldehyde 3-phosphate. Reaction R08575 (DSC_13095), as in step 7 of module M00004.
Step 10: From the product of step 8: Sedoheptulose 1,7-bisphosphate <=> Sedoheptulose 7-phosphate. Reaction R01845. No gene is listed for this step.
Step 11: Sedoheptulose 7-phosphate + D-Glyceraldehyde 3-phosphate <=> D-Ribose 5-phosphate + D-Xylulose 5-phosphate. Reaction R01641 (DSC_05025), as in step 6 of module M00004.
Step 12: D-Ribose 5-phosphate <=> D-Ribulose 5-phosphate. Reaction R01056 (DSC_13575), as in step 5 of module M00004.
Step 13: From the product of step 11: D-Xylulose 5-phosphate <=> D-Ribulose 5-phosphate. Reaction R01529 (DSC_15550), as in step 4 of module M00004.
Step 14: D-Ribulose 5-phosphate <=> D-Ribulose 1,5-bisphosphate. Reaction R01523. No gene is listed for this step.

## KDO2-lipid A biosynthesis, Raetz pathway, LpxL-LpxM type (module M00060, partly present)
Step 1: UDP-N-acetyl-alpha-D-glucosamine <=> UDP-3-O-(3-hydroxytetradecanoyl)-N-acetylglucosamine. (3R)-3-Hydroxytetradecanoyl-[acyl-carrier protein] + UDP-N-acetyl-alpha-D-glucosamine <=> Acyl-carrier protein + UDP-3-O-(3-hydroxytetradecanoyl)-N-acetylglucosamine (R04567, EC 2.3.1.129). Catalysed by UDP-N-acetylglucosamine acyltransferase: DSC_10765.
Step 2: UDP-3-O-(3-hydroxytetradecanoyl)-N-acetylglucosamine <=> UDP-3-O-(3-hydroxytetradecanoyl)-D-glucosamine. UDP-3-O-(3-hydroxytetradecanoyl)-N-acetylglucosamine + H2O <=> UDP-3-O-(3-hydroxytetradecanoyl)-D-glucosamine + Acetate (R04587, EC 3.5.1.108). Catalysed by UDP-3-O-[3-hydroxymyristoyl] N-acetylglucosamine deacetylase: lpxC (DSC_02910).
Step 3: UDP-3-O-(3-hydroxytetradecanoyl)-D-glucosamine <=> UDP-2,3-bis(3-hydroxytetradecanoyl)glucosamine. UDP-3-O-(3-hydroxytetradecanoyl)-D-glucosamine + (3R)-3-Hydroxytetradecanoyl-[acyl-carrier protein] <=> UDP-2,3-bis(3-hydroxytetradecanoyl)glucosamine + Acyl-carrier protein (R04550, EC 2.3.1.191). Catalysed by UDP-3-O-[3-hydroxymyristoyl] glucosamine N-acyltransferase: lpxD (DSC_10755).
Step 4: UDP-2,3-bis(3-hydroxytetradecanoyl)glucosamine <=> Lipid X. UDP-2,3-bis(3-hydroxytetradecanoyl)glucosamine + H2O <=> UMP + Lipid X (R04549, EC 3.6.1.54). Catalysed by UDP-2,3-diacylglucosamine hydrolase: DSC_12540.
Step 5: UDP-2,3-bis(3-hydroxytetradecanoyl)glucosamine + Lipid X <=> Lipid A disaccharide. UDP-2,3-bis(3-hydroxytetradecanoyl)glucosamine + Lipid X <=> UDP + Lipid A disaccharide (R04606, EC 2.4.1.182). Catalysed by lipid-A-disaccharide synthase: lpxB (DSC_10770).
Step 6: Lipid A disaccharide <=> 2,3,2'3'-Tetrakis(3-hydroxytetradecanoyl)-D-glucosaminyl-1,6-beta-D-glucosamine 1,4'-bisphosphate. ATP + Lipid A disaccharide <=> ADP + 2,3,2'3'-Tetrakis(3-hydroxytetradecanoyl)-D-glucosaminyl-1,6-beta-D-glucosamine 1,4'-bisphosphate (R04657, EC 2.7.1.130). Catalysed by tetraacyldisaccharide 4'-kinase: lpxK (DSC_09075).
Step 7: 2,3,2'3'-Tetrakis(3-hydroxytetradecanoyl)-D-glucosaminyl-1,6-beta-D-glucosamine 1,4'-bisphosphate <=> 3-Deoxy-D-manno-octulosonyl-lipid IV(A). 2,3,2'3'-Tetrakis(3-hydroxytetradecanoyl)-D-glucosaminyl-1,6-beta-D-glucosamine 1,4'-bisphosphate + CMP-3-deoxy-D-manno-octulosonate <=> 3-Deoxy-D-manno-octulosonyl-lipid IV(A) + CMP (R04658, EC 2.4.99.12). Catalysed by 3-deoxy-D-manno-octulosonic-acid transferase: DSC_13590.
Step 8: 3-Deoxy-D-manno-octulosonyl-lipid IV(A) <=> KDO2-lipid IVA. 3-Deoxy-D-manno-octulosonyl-lipid IV(A) + CMP-3-deoxy-D-manno-octulosonate <=> KDO2-lipid IVA + CMP (R05074, EC 2.4.99.13). Catalysed by 3-deoxy-D-manno-octulosonic-acid transferase: DSC_13590.
Step 9: KDO2-lipid IVA <=> Lauroyl-KDO2-lipid IV(A). Dodecanoyl-[acyl-carrier protein] + KDO2-lipid IVA <=> Lauroyl-KDO2-lipid IV(A) + Acyl-carrier protein (R05146, EC 2.3.1.241). Catalysed by Kdo2-lipid IVA lauroyltransferase/acyltransferase: DSC_13595, DSC_13605.
Step 10: Lauroyl-KDO2-lipid IV(A) <=> KDO2-lipid A. Reaction R05075. No gene is listed for this step.

## Reductive citrate cycle (Arnon-Buchanan cycle) (module M00173, partly present)
Step 1: Acetyl-CoA <=> Pyruvate. Reaction R01196 or R10866. No gene is listed for this step.
Step 2: Pyruvate <=> Phosphoenolpyruvate. ATP + Pyruvate + H2O <=> AMP + Phosphoenolpyruvate + Orthophosphate (R00199, EC 2.7.9.2). Catalysed by pyruvate, water dikinase: DSC_08900.
Step 3: Phosphoenolpyruvate <=> Oxaloacetate. Orthophosphate + Oxaloacetate <=> H2O + Phosphoenolpyruvate + CO2 (R00345, EC 4.1.1.31). Catalysed by phosphoenolpyruvate carboxylase: DSC_04770.
Step 4: Oxaloacetate <=> (S)-Malate. Reaction R00342 (DSC_12665), as in step 10 of module M00009.
Step 5: (S)-Malate <=> Fumarate. Reaction R01082 (DSC_09670, fumC), as in step 9 of module M00009.
Step 6: Fumarate <=> Succinate. Reaction R02164 (sdhA, sdhB, DSC_09590, DSC_09585), as in step 8 of module M00009.
Step 7: Succinate <=> Succinyl-CoA. Reaction R00405 (DSC_05275, sucC), as in step 7 of module M00009.
Step 8: Succinyl-CoA <=> 2-Oxoglutarate. Reaction R01197. No gene is listed for this step.
Step 9: 2-Oxoglutarate <=> Isocitrate. Reaction R00267 (DSC_01665), as in step 3 of module M00009.
Step 10: Isocitrate <=> cis-Aconitate. Reaction R01900 (DSC_09480, DSC_09465), as in step 2 of module M00009.
Step 11: cis-Aconitate <=> Citrate. Reaction R01325 (DSC_09480, DSC_09465), as in step 2 of module M00009.
Step 12: Citrate <=> (3S)-Citryl-CoA. Reaction R01322. No gene is listed for this step.
Step 13: (3S)-Citryl-CoA <=> Oxaloacetate + Acetyl-CoA. Reaction R00354. No gene is listed for this step.

## Methionine biosynthesis, aspartate => homoserine => methionine (module M00017, partly present)
Step 1: L-Aspartate <=> 4-Phospho-L-aspartate. Reaction R00480 (thrA, DSC_05865), as in step 1 of module M00016.
Step 2: 4-Phospho-L-aspartate <=> L-Aspartate 4-semialdehyde. Reaction R02291 (DSC_07020), as in step 2 of module M00016.
Step 3: L-Aspartate 4-semialdehyde <=> L-Homoserine. Reaction R01773 (thrA), as in step 3 of module M00018. Alternatively: Reaction R01775 (thrA), as in step 3 of module M00018.
Step 4: L-Homoserine <=> O-Succinyl-L-homoserine. Succinyl-CoA + L-Homoserine <=> CoA + O-Succinyl-L-homoserine (R01777, EC 2.3.1.46). Catalysed by homoserine O-acetyltransferase/O-succinyltransferase: metX (DSC_09310), DSC_13385.
Step 5: O-Succinyl-L-homoserine <=> L-Cystathionine. O-Succinyl-L-homoserine + L-Cysteine <=> L-Cystathionine + Succinate (R03260, EC 2.5.1.48). Catalysed by cystathionine gamma-synthase: DSC_03380, DSC_13380.
Step 6: From the product of step 3: L-Homoserine <=> O-Phospho-L-homoserine. Reaction R01771 (DSC_06000), as in step 4 of module M00018.
Step 7: O-Phospho-L-homoserine <=> L-Cystathionine. Reaction R13363. No gene is listed for this step.
Step 8: L-Cystathionine <=> L-Homocysteine. Reaction R01286. No gene is listed for this step.
Step 9: L-Homocysteine <=> L-Methionine. 5-Methyltetrahydrofolate + L-Homocysteine <=> Tetrahydrofolate + L-Methionine (R00946, EC 2.1.1.13). Catalysed by 5-methyltetrahydrofolate--homocysteine methyltransferase: DSC_08390.

## C5 isoprenoid biosynthesis, non-mevalonate pathway (module M00096, partly present)
Step 1: D-Glyceraldehyde 3-phosphate + Pyruvate <=> 1-Deoxy-D-xylulose 5-phosphate. Pyruvate + D-Glyceraldehyde 3-phosphate <=> 1-Deoxy-D-xylulose 5-phosphate + CO2 (R05636, EC 2.2.1.7). Catalysed by 1-deoxy-D-xylulose-5-phosphate synthase: DSC_06285.
Step 2: 1-Deoxy-D-xylulose 5-phosphate <=> 2-C-Methyl-D-erythritol 4-phosphate. 2-C-Methyl-D-erythritol 4-phosphate + NADP+ <=> 1-Deoxy-D-xylulose 5-phosphate + NADPH + H+ (R05688, EC 1.1.1.267). Catalysed by 1-deoxy-D-xylulose-5-phosphate reductoisomerase: DSC_10740.
Step 3: 2-C-Methyl-D-erythritol 4-phosphate <=> 4-(Cytidine 5'-diphospho)-2-C-methyl-D-erythritol. 2-C-Methyl-D-erythritol 4-phosphate + CTP <=> 4-(Cytidine 5'-diphospho)-2-C-methyl-D-erythritol + Diphosphate (R05633, EC 2.7.7.60). Catalysed by 2-C-methyl-D-erythritol 4-phosphate cytidylyltransferase / 2-C-methyl-D-erythritol 2,4-cyclodiphosphate synthase: ispD (DSC_10675).
Step 4: 4-(Cytidine 5'-diphospho)-2-C-methyl-D-erythritol <=> 2-Phospho-4-(cytidine 5'-diphospho)-2-C-methyl-D-erythritol. 4-(Cytidine 5'-diphospho)-2-C-methyl-D-erythritol + ATP <=> 2-Phospho-4-(cytidine 5'-diphospho)-2-C-methyl-D-erythritol + ADP (R05634, EC 2.7.1.148). Catalysed by 4-diphosphocytidyl-2-C-methyl-D-erythritol kinase: ipk (DSC_12920).
Step 5: 2-Phospho-4-(cytidine 5'-diphospho)-2-C-methyl-D-erythritol <=> 2-C-Methyl-D-erythritol 2,4-cyclodiphosphate. 2-Phospho-4-(cytidine 5'-diphospho)-2-C-methyl-D-erythritol <=> 2-C-Methyl-D-erythritol 2,4-cyclodiphosphate + CMP (R05637, EC 4.6.1.12). Catalysed by 2-C-methyl-D-erythritol 4-phosphate cytidylyltransferase / 2-C-methyl-D-erythritol 2,4-cyclodiphosphate synthase: ispD.
Step 6: 2-C-Methyl-D-erythritol 2,4-cyclodiphosphate <=> 1-Hydroxy-2-methyl-2-butenyl 4-diphosphate. 2-C-Methyl-D-erythritol 2,4-cyclodiphosphate + 2 Reduced ferredoxin <=> 1-Hydroxy-2-methyl-2-butenyl 4-diphosphate + H2O + 2 Oxidized ferredoxin (R08689, EC 1.17.7.1). Catalysed by (E)-4-hydroxy-3-methylbut-2-enyl-diphosphate synthase: ispG (DSC_10515). Alternatively: 1-Hydroxy-2-methyl-2-butenyl 4-diphosphate + H2O + Oxidized flavodoxin <=> 2-C-Methyl-D-erythritol 2,4-cyclodiphosphate + Reduced flavodoxin (R10859, EC 1.17.7.3). Catalysed by (E)-4-hydroxy-3-methylbut-2-enyl-diphosphate synthase: ispG.
Step 7: 1-Hydroxy-2-methyl-2-butenyl 4-diphosphate <=> Isopentenyl diphosphate. 1-Hydroxy-2-methyl-2-butenyl 4-diphosphate + 2 Reduced ferredoxin + 2 H+ <=> Isopentenyl diphosphate + 2 Oxidized ferredoxin + H2O (R05884, EC 1.17.7.4). Catalysed by 4-hydroxy-3-methylbut-2-en-1-yl diphosphate reductase: ispH (DSC_10835).
Step 8: Isopentenyl diphosphate <=> Dimethylallyl diphosphate. Reaction R01123. No gene is listed for this step.

## Ubiquinone biosynthesis, prokaryotes, chorismate (+ polyprenyl-PP) => ubiquinol (module M00117, partly present)
Step 1: Chorismate <=> 4-Hydroxybenzoate. 4-Hydroxybenzoate + Pyruvate <=> Chorismate (R01302, EC 4.1.3.40). Catalysed by chorismate lyase / 3-hydroxybenzoate synthase: DSC_00450.
Step 2: 4-Hydroxybenzoate + all-trans-Polyprenyl diphosphate <=> 4-Hydroxy-3-polyprenylbenzoate. all-trans-Polyprenyl diphosphate + 4-Hydroxybenzoate <=> 4-Hydroxy-3-polyprenylbenzoate + Diphosphate (R05000, EC 2.5.1.39). Catalysed by 4-hydroxybenzoate polyprenyltransferase: ubiA (DSC_01105).
Step 3: 4-Hydroxy-3-polyprenylbenzoate <=> 2-Polyprenylphenol. Reaction R04985. No gene is listed for this step.
Step 4: 2-Polyprenylphenol <=> 2-Polyprenyl-6-hydroxyphenol. Reaction R08768. No gene is listed for this step.
Step 5: 2-Polyprenyl-6-hydroxyphenol <=> 2-Polyprenyl-6-methoxyphenol. 2-Polyprenyl-6-hydroxyphenol + S-Adenosyl-L-methionine <=> 2-Polyprenyl-6-methoxyphenol + S-Adenosyl-L-homocysteine (R08769, EC 2.1.1.222). Catalysed by 2-polyprenyl-6-hydroxyphenyl methylase / 3-demethylubiquinone-9 3-methyltransferase: DSC_08215.
Step 6: 2-Polyprenyl-6-methoxyphenol <=> 2-Methoxy-6-all-trans-polyprenyl-1,4-benzoquinol. 2-Polyprenyl-6-methoxyphenol + Oxygen <=> 2-Methoxy-6-all-trans-polyprenyl-1,4-benzoquinol + H2O (R12658, EC 1.14.13.-). Catalysed by 2-octaprenyl-6-methoxyphenol hydroxylase: DSC_05470.
Step 7: 2-Methoxy-6-all-trans-polyprenyl-1,4-benzoquinol <=> 5-Methoxy-2-methyl-3-(all-trans-polyprenyl)benzene-1,4-diol. S-Adenosyl-L-methionine + 2-Methoxy-6-all-trans-polyprenyl-1,4-benzoquinol <=> S-Adenosyl-L-homocysteine + 5-Methoxy-2-methyl-3-(all-trans-polyprenyl)benzene-1,4-diol (R09737, EC 2.1.1.201). Catalysed by demethylmenaquinone methyltransferase / 2-methoxy-6-polyprenyl-1,4-benzoquinol methylase: ubiE (DSC_03015).
Step 8: 5-Methoxy-2-methyl-3-(all-trans-polyprenyl)benzene-1,4-diol <=> 3-Demethylubiquinol. 5-Methoxy-2-methyl-3-(all-trans-polyprenyl)benzene-1,4-diol + Reduced acceptor + Oxygen <=> 3-Demethylubiquinol + Acceptor + H2O (R12067, EC 1.14.99.60). Catalysed by 3-demethoxyubiquinol 3-hydroxylase: DSC_05475; 3-demethoxyubiquinol 3-hydroxylase: DSC_02355.
Step 9: 3-Demethylubiquinol <=> Ubiquinol. S-Adenosyl-L-methionine + 3-Demethylubiquinol <=> S-Adenosyl-L-homocysteine + Ubiquinol (R12657, EC 2.1.1.64). Catalysed by 2-polyprenyl-6-hydroxyphenyl methylase / 3-demethylubiquinone-9 3-methyltransferase: DSC_08215.

## Pimeloyl-ACP biosynthesis, BioC-BioH pathway, malonyl-ACP => pimeloyl-ACP (module M00572, partly present)
Step 1: Malonyl-[acyl-carrier protein] <=> Malonyl-[acp] methyl ester. S-Adenosyl-L-methionine + Malonyl-[acyl-carrier protein] <=> S-Adenosyl-L-homocysteine + Malonyl-[acp] methyl ester (R09543, EC 2.1.1.197). Catalysed by malonyl-CoA O-methyltransferase: DSC_01080.
Step 2: Malonyl-[acp] methyl ester <=> 3-Ketoglutaryl-[acp] methyl ester. Malonyl-[acp] methyl ester + Malonyl-[acyl-carrier protein] <=> 3-Ketoglutaryl-[acp] methyl ester + CO2 + Acyl-carrier protein (R10115, EC 2.3.1.179, 2.3.1.41). Catalysed by 3-oxoacyl-[acyl-carrier-protein] synthase I: DSC_00380; 3-oxoacyl-[acyl-carrier-protein] synthase II: DSC_11630.
Step 3: 3-Ketoglutaryl-[acp] methyl ester <=> 3-Hydroxyglutaryl-[acp] methyl ester. 3-Ketoglutaryl-[acp] methyl ester + NADPH + H+ <=> 3-Hydroxyglutaryl-[acp] methyl ester + NADP+ (R10116, EC 1.1.1.100). Catalysed by 3-oxoacyl-[acyl-carrier protein] reductase: fabG, DSC_08485.
Step 4: 3-Hydroxyglutaryl-[acp] methyl ester <=> Enoylglutaryl-[acp] methyl ester. 3-Hydroxyglutaryl-[acp] methyl ester <=> Enoylglutaryl-[acp] methyl ester + H2O (R10117, EC 4.2.1.59). Catalysed by 3-hydroxyacyl-[acyl-carrier-protein] dehydratase: fabZ.
Step 5: Enoylglutaryl-[acp] methyl ester <=> Glutaryl-[acp] methyl ester. Reaction R10118. No gene is listed for this step.
Step 6: Glutaryl-[acp] methyl ester <=> 3-Ketopimeloyl-[acp] methyl ester. Glutaryl-[acp] methyl ester + Malonyl-[acyl-carrier protein] <=> 3-Ketopimeloyl-[acp] methyl ester + CO2 + Acyl-carrier protein (R10119, EC 2.3.1.179, 2.3.1.41). Catalysed by 3-oxoacyl-[acyl-carrier-protein] synthase I: DSC_00380; 3-oxoacyl-[acyl-carrier-protein] synthase II: DSC_11630.
Step 7: 3-Ketopimeloyl-[acp] methyl ester <=> 3-Hydroxypimeloyl-[acp] methyl ester. 3-Ketopimeloyl-[acp] methyl ester + NADPH + H+ <=> 3-Hydroxypimeloyl-[acp] methyl ester + NADP+ (R10120, EC 1.1.1.100). Catalysed by 3-oxoacyl-[acyl-carrier protein] reductase: fabG, DSC_08485.
Step 8: 3-Hydroxypimeloyl-[acp] methyl ester <=> Enoylpimeloyl-[acp] methyl ester. 3-Hydroxypimeloyl-[acp] methyl ester <=> Enoylpimeloyl-[acp] methyl ester + H2O (R10121, EC 4.2.1.59). Catalysed by 3-hydroxyacyl-[acyl-carrier-protein] dehydratase: fabZ.
Step 9: Enoylpimeloyl-[acp] methyl ester <=> Pimeloyl-[acyl-carrier protein] methyl ester. Reaction R10122. No gene is listed for this step.
Step 10: Pimeloyl-[acyl-carrier protein] methyl ester <=> Pimeloyl-[acyl-carrier protein]. Reaction R09725. No gene is listed for this step.

## De novo pyrimidine biosynthesis, glutamine (+ PRPP) => UMP (module M00051, partly present)
Step 1: L-Glutamine <=> Carbamoyl phosphate. 2 ATP + L-Glutamine + HCO3- + H2O <=> 2 ADP + Orthophosphate + L-Glutamate + Carbamoyl phosphate (R00575, EC 6.3.5.5). Catalysed by carbamoyl-phosphate synthase large subunit: carB (DSC_08730); carbamoyl-phosphate synthase small subunit: DSC_08720.
Step 2: Carbamoyl phosphate <=> N-Carbamoyl-L-aspartate. Carbamoyl phosphate + L-Aspartate <=> Orthophosphate + N-Carbamoyl-L-aspartate (R01397, EC 2.1.3.2). Catalysed by aspartate carbamoyltransferase catalytic subunit: pyrB (DSC_05535).
Step 3: N-Carbamoyl-L-aspartate <=> (S)-Dihydroorotate. (S)-Dihydroorotate + H2O <=> N-Carbamoyl-L-aspartate (R01993, EC 3.5.2.3). Catalysed by dihydroorotase: DSC_12185.
Step 4: (S)-Dihydroorotate <=> Orotate. (S)-Dihydroorotate + Quinone <=> Orotate + Hydroquinone (R01868, EC 1.3.5.2). Catalysed by dihydroorotate dehydrogenase: DSC_11360.
Step 5: Orotate + 5-Phospho-alpha-D-ribose 1-diphosphate <=> Orotidine 5'-phosphate. Orotidine 5'-phosphate + Diphosphate <=> Orotate + 5-Phospho-alpha-D-ribose 1-diphosphate (R01870, EC 2.4.2.10). Catalysed by orotate phosphoribosyltransferase: pyrE (DSC_00045).
Step 6: Orotidine 5'-phosphate <=> UMP. Orotidine 5'-phosphate <=> UMP + CO2 (R00965, EC 4.1.1.23). Catalysed by orotidine-5'-phosphate decarboxylase: DSC_01415.

## Pyridoxal phosphate biosynthesis, erythrose-4P => pyridoxal-P (module M00124, partly present)
Step 1: D-Erythrose 4-phosphate <=> 4-Phospho-D-erythronate. Reaction R01825. No gene is listed for this step.
Step 2: 4-Phospho-D-erythronate <=> 2-Oxo-3-hydroxy-4-phosphobutanoate. Reaction R04210. No gene is listed for this step.
Step 3: 2-Oxo-3-hydroxy-4-phosphobutanoate <=> O-Phospho-4-hydroxy-L-threonine. O-Phospho-4-hydroxy-L-threonine + 2-Oxoglutarate <=> 2-Oxo-3-hydroxy-4-phosphobutanoate + L-Glutamate (R05085, EC 2.6.1.52). Catalysed by phosphoserine aminotransferase: DSC_08970.
Step 4: O-Phospho-4-hydroxy-L-threonine <=> 2-Amino-3-oxo-4-phosphonooxybutyrate. O-Phospho-4-hydroxy-L-threonine + NAD+ <=> 2-Amino-3-oxo-4-phosphonooxybutyrate + NADH + H+ (R05681, EC 1.1.1.262). Catalysed by 4-hydroxythreonine-4-phosphate dehydrogenase: pdxA (DSC_05440).
Step 5: 2-Amino-3-oxo-4-phosphonooxybutyrate <=> 3-Amino-2-oxopropyl phosphate. 2-Amino-3-oxo-4-phosphonooxybutyrate <=> 3-Amino-2-oxopropyl phosphate + CO2 (R07406, EC 1.1.1.262). Catalysed by 4-hydroxythreonine-4-phosphate dehydrogenase: pdxA.
